Cardiolipin Biosynthesis CL(15:0/15:1(11Z)/16:0/16:0) (SMP0010653, PW011511)

Organism: Saccharomyces cerevisiae
Category: Metabolic

Description
The biosynthesis of cardiolipin (CL) begins in the endoplasmic reticulum. Glycerone phosphate interacts with an NADPH resulting in the release of NADP and glycerol 3-phosphate. Glycerol 3-phosphate reacts with glycerol-3-phosphate O-acyltransferase resulting in the release of 1-acyl-sn-glycerol 3-phosphate (lysophosphatidic acid or LysoPA). The resulting compound reacts with an acyl-CoA via lysophosphatidate acyltransferase, resulting in the release of a phosphatidic acid (PA or 1,2-diacyl-sn-glycerol 3-phosphate). Phosphatidic acid is transported to the mitochondrial outer membrane. Once in, it gets transported into the mitochondrial inner membrane. The phosphatidic acid reacts with cytidine triphosphate through a phosphatidate cytidyltransferase resulting in the release of a CDP-diacylglycerol (CDP-DG). The resulting compound reacts with a glycerol 3-phosphate through a CDP-diacylglycerol-glycerol-3-phosphate 3-phosphatidyltransferase resulting in the release of cytidine monophosphate and phosphatidylglycerophosphate (PGP). PGP reacts with phosphatidylglycerophosphatase GEP4 resulting in the release of phosphatidylglycerol (PG). PG reacts with a CDP-DG through a cardiolipin synthase resulting in the release of CL and cytidine monophosphate. Cardiolipin remodelling begins with the removal of an acyl chain to form 1-monolysocardiolipin (1-MLCL) via the lipase Cld1p. This is followed by the enzyme Taz1p transferring an acyl chain from a phospholipid (e.g. phosphatidylcholine) to reform cardiolipin.

Reactions and transport
1. Hydrogen Ion + Glycerone phosphate + NADPH => NADP + Glycerol 3-phosphate
2. (2E)-Hexadecenoyl-CoA + Glycerol 3-phosphate => Coenzyme A + 1-palmitoylglycerol 3-phosphate; catalyst: Glycerol-3-phosphate O-acyltransferase (GPT2, SCT1)
3. Palmityl-CoA + 1-palmitoylglycerol 3-phosphate => Coenzyme A + PA(15:0/15:1(11Z)); catalyst: oleoyl-CoA: lysophosphatidate acyltransferase (LOA1, ALE1, TGL4, SLC1, TGL5)
4. Transport: PA(15:0/15:1(11Z)) [Mitochondrial Outer Membrane] => PA(15:0/15:1(11Z)) [Inner Membrane]; transporter: Ups1/Mdm35p heterodimer (UPS1, MDM35)
5. Transport: PA(15:0/15:1(11Z)) [Endoplasmic Reticulum] => PA(15:0/15:1(11Z)) [Mitochondrial Outer Membrane]; transporter: ERMES COMPLEX (MMM1, MDM12, MDM10, MDM34)
6. PA(15:0/15:1(11Z)) + Cytidine triphosphate + Hydrogen Ion => CDP-DG(15:0/15:1(11Z)) + Pyrophosphate; catalyst: Phosphatidate cytidylyltransferase (CDS1, TAM41); EC 2.7.7.41
7. CDP-DG(15:0/15:1(11Z)) + Glycerol 3-phosphate => Cytidine monophosphate + Hydrogen Ion + PGP(15:0/15:1(11Z)); catalyst: CDP-diacylglycerol--glycerol-3-phosphate 3-phosphatidyltransferase (PGS1); EC 2.7.8.5
8. Water + PGP(15:0/15:1(11Z)) => PG(15:0/15:1(11Z)) + Phosphate; catalyst: Phosphatidylglycerophosphatase GEP4, mitochondrial (GEP4); EC 3.1.3.27
9. PG(15:0/15:1(11Z)) + CDP-DG(16:0/16:0) => Cytidine monophosphate + Hydrogen Ion + CL(15:0/15:1(11Z)/16:0/16:0); catalyst: Cardiolipin synthase (CMP-forming) (CRD1); EC 2.7.8.41
10. CL(15:0/15:1(11Z)/16:0/16:0) => CL(15:0/15:1(11Z)/16:0/16:0) (the change is not specified)
11. CL(15:0/15:1(11Z)/16:0/16:0) => 1-MLCL(0:0/16:0/16:0/16:0); catalyst: lipase Cldp1 (CENPK1137D_3078)
12. 1-MLCL(0:0/16:0/16:0/16:0) => 2-MLCL(16:0/16:0/16:0/0:0)
13. 2-MLCL(16:0/16:0/16:0/0:0) => 2-MLCL(16:0/16:0/16:0/0:0) (the change is not specified)
14. 2-MLCL(16:0/16:0/16:0/0:0) => CL(15:0/15:1(11Z)/16:0/16:0); catalyst: transacylase Taz1p (CENPK1137D_1833)

Proteins
Glycerol-3-phosphate O-acyltransferase 2 (GPT2, P36148); Glycerol-3-phosphate O-acyltransferase 1 (SCT1, P32784); acyl-CoA:lyso-phospholipid acyltransferase (ALE1, Q08548); Probable 1-acyl-sn-glycerol-3-phosphate acyltransferase (SLC1, P33333); Lipase 4 (TGL4, P36165); Lysophosphatidic acid:oleoyl-CoA acyltransferase 1 (LOA1, Q06508); Lipase 5 (TGL5, Q12043); CDP-diacylglycerol--glycerol-3-phosphate 3-phosphatidyltransferase (PGS1, P25578); Phosphatidate cytidylyltransferase, mitochondrial (TAM41, P53230); Phosphatidylglycerophosphatase GEP4, mitochondrial (GEP4, P38812); Protein UPS1, mitochondrial (UPS1, Q05776); Mitochondrial distribution and morphology protein 34 (MDM34, P53083); Phosphatidate cytidylyltransferase (CDS1, P38221); Mitochondrial distribution and morphology protein 35 (MDM35, O60200); Maintenance of mitochondrial morphology protein 1 (MMM1, P41800); Mitochondrial distribution and morphology protein 10 (MDM10, P18409); Mitochondrial distribution and morphology protein 12 (MDM12, Q92328); Cardiolipin synthase (CMP-forming) (CRD1, Q07560); lipase Cldp1 (CENPK1137D_3078, N1P9W4); transacylase Taz1p (CENPK1137D_1833, N1NWI7)

Metabolites
(2E)-Hexadecenoyl-CoA; 1-MLCL(0:0/16:0/16:0/16:0); 1-palmitoylglycerol 3-phosphate; 2-MLCL(16:0/16:0/16:0/0:0); CDP-DG(15:0/15:1(11Z)); CDP-DG(16:0/16:0); CL(15:0/15:1(11Z)/16:0/16:0); Coenzyme A; Cytidine monophosphate; Cytidine triphosphate; Glycerol 3-phosphate; Glycerone phosphate; Hydrogen Ion; NADP; NADPH; PA(15:0/15:1(11Z)); PG(15:0/15:1(11Z)); PGP(15:0/15:1(11Z)); Palmityl-CoA; Phosphate; Pyrophosphate; Water